Metabolic pathways - Buchnera aphidicola LL01 (Acyrthosiphon pisum) (part 1 of 3)
KEGG pathway bua01100
Organism: Buchnera aphidicola LL01 (Acyrthosiphon pisum) (Prokaryotes > Bacteria > Enterobacteria > Buchnera)
Projected from a reference pathway through KEGG orthologs, so not all of it need apply to this organism.
Class: Pathway map

Fatty acid biosynthesis, elongation (module M00083, complete in this genome):
1) Acetyl-[acyl-carrier protein] + Malonyl-[acyl-carrier protein] <=> Acetoacetyl-[acp]. Acetyl-[acyl-carrier protein] + Malonyl-[acyl-carrier protein] <=> Acetoacetyl-[acp] + CO2 + Acyl-carrier protein (R04355, EC 2.3.1.41). Catalysed by 3-oxoacyl-[acyl-carrier-protein] synthase I: CWO_00435.
2) Acetoacetyl-[acp] <=> (3R)-3-Hydroxybutanoyl-[acyl-carrier protein]. (3R)-3-Hydroxybutanoyl-[acyl-carrier protein] + NADP+ <=> Acetoacetyl-[acp] + NADPH + H+ (R04533, EC 1.1.1.100). Catalysed by 3-oxoacyl-[acyl-carrier protein] reductase: CWO_01850.
3) (3R)-3-Hydroxybutanoyl-[acyl-carrier protein] <=> But-2-enoyl-[acyl-carrier protein]. (3R)-3-Hydroxybutanoyl-[acyl-carrier protein] <=> But-2-enoyl-[acyl-carrier protein] + H2O (R04428, EC 4.2.1.59). Catalysed by 3-hydroxyacyl-[acyl-carrier-protein] dehydratase: fabZ (CWO_01245).
4) But-2-enoyl-[acyl-carrier protein] <=> Butyryl-[acp]. Butyryl-[acp] + NAD+ <=> But-2-enoyl-[acyl-carrier protein] + NADH + H+ (R04429, EC 1.3.1.9). Catalysed by enoyl-[acyl-carrier protein] reductase I: CWO_01385. Alternatively: Butyryl-[acp] + NADP+ <=> But-2-enoyl-[acyl-carrier protein] + NADPH + H+ (R04430, EC 1.3.1.10). Catalysed by enoyl-[acyl-carrier protein] reductase I: CWO_01385.
5) Butyryl-[acp] + Malonyl-[acyl-carrier protein] <=> 3-Oxohexanoyl-[acp]. Butyryl-[acp] + Malonyl-[acyl-carrier protein] <=> 3-Oxohexanoyl-[acp] + CO2 + Acyl-carrier protein (R04952, EC 2.3.1.41). Catalysed by 3-oxoacyl-[acyl-carrier-protein] synthase I: CWO_00435.
6) 3-Oxohexanoyl-[acp] <=> (3R)-3-Hydroxyhexanoyl-[acyl-carrier protein]. (3R)-3-Hydroxyhexanoyl-[acyl-carrier protein] + NADP+ <=> 3-Oxohexanoyl-[acp] + NADPH + H+ (R04953, EC 1.1.1.100). Catalysed by 3-oxoacyl-[acyl-carrier protein] reductase: CWO_01850.
7) (3R)-3-Hydroxyhexanoyl-[acyl-carrier protein] <=> trans-Hex-2-enoyl-[acp]. (3R)-3-Hydroxyhexanoyl-[acyl-carrier protein] <=> trans-Hex-2-enoyl-[acp] + H2O (R04954, EC 4.2.1.59). Catalysed by 3-hydroxyacyl-[acyl-carrier-protein] dehydratase: fabZ.
8) trans-Hex-2-enoyl-[acp] <=> Hexanoyl-[acp]. Hexanoyl-[acp] + NAD+ <=> trans-Hex-2-enoyl-[acp] + NADH + H+ (R04955, EC 1.3.1.9). Catalysed by enoyl-[acyl-carrier protein] reductase I: CWO_01385. Alternatively: Hexanoyl-[acp] + NADP+ <=> trans-Hex-2-enoyl-[acp] + NADPH + H+ (R04956, EC 1.3.1.10). Catalysed by enoyl-[acyl-carrier protein] reductase I: CWO_01385.
9) Hexanoyl-[acp] + Malonyl-[acyl-carrier protein] <=> 3-Oxooctanoyl-[acp]. Hexanoyl-[acp] + Malonyl-[acyl-carrier protein] <=> 3-Oxooctanoyl-[acp] + CO2 + Acyl-carrier protein (R04957, EC 2.3.1.41). Catalysed by 3-oxoacyl-[acyl-carrier-protein] synthase I: CWO_00435.
10) 3-Oxooctanoyl-[acp] <=> (3R)-3-Hydroxyoctanoyl-[acyl-carrier protein]. (3R)-3-Hydroxyoctanoyl-[acyl-carrier protein] + NADP+ <=> 3-Oxooctanoyl-[acp] + NADPH + H+ (R04536, EC 1.1.1.100). Catalysed by 3-oxoacyl-[acyl-carrier protein] reductase: CWO_01850.
11) (3R)-3-Hydroxyoctanoyl-[acyl-carrier protein] <=> trans-Oct-2-enoyl-[acp]. (3R)-3-Hydroxyoctanoyl-[acyl-carrier protein] <=> trans-Oct-2-enoyl-[acp] + H2O (R04537, EC 4.2.1.59). Catalysed by 3-hydroxyacyl-[acyl-carrier-protein] dehydratase: fabZ.
12) trans-Oct-2-enoyl-[acp] <=> Octanoyl-[acp]. Octanoyl-[acp] + NAD+ <=> trans-Oct-2-enoyl-[acp] + NADH + H+ (R04958, EC 1.3.1.9). Catalysed by enoyl-[acyl-carrier protein] reductase I: CWO_01385. Alternatively: Octanoyl-[acp] + NADP+ <=> trans-Oct-2-enoyl-[acp] + NADPH + H+ (R04959, EC 1.3.1.10). Catalysed by enoyl-[acyl-carrier protein] reductase I: CWO_01385.
13) Octanoyl-[acp] + Malonyl-[acyl-carrier protein] <=> 3-Oxodecanoyl-[acp]. Octanoyl-[acp] + Malonyl-[acyl-carrier protein] <=> 3-Oxodecanoyl-[acp] + CO2 + Acyl-carrier protein (R04960, EC 2.3.1.41). Catalysed by 3-oxoacyl-[acyl-carrier-protein] synthase I: CWO_00435.
14) 3-Oxodecanoyl-[acp] <=> (3R)-3-Hydroxydecanoyl-[acyl-carrier protein]. (3R)-3-Hydroxydecanoyl-[acyl-carrier protein] + NADP+ <=> 3-Oxodecanoyl-[acp] + NADPH (R04534, EC 1.1.1.100). Catalysed by 3-oxoacyl-[acyl-carrier protein] reductase: CWO_01850.
15) (3R)-3-Hydroxydecanoyl-[acyl-carrier protein] <=> trans-Dec-2-enoyl-[acp]. (3R)-3-Hydroxydecanoyl-[acyl-carrier protein] <=> trans-Dec-2-enoyl-[acp] + H2O (R04535, EC 4.2.1.59). Catalysed by 3-hydroxyacyl-[acyl-carrier-protein] dehydratase: fabZ.
16) trans-Dec-2-enoyl-[acp] <=> Decanoyl-[acp]. Decanoyl-[acp] + NAD+ <=> trans-Dec-2-enoyl-[acp] + NADH + H+ (R04961, EC 1.3.1.9). Catalysed by enoyl-[acyl-carrier protein] reductase I: CWO_01385. Alternatively: Decanoyl-[acp] + NADP+ <=> trans-Dec-2-enoyl-[acp] + NADPH + H+ (R04962, EC 1.3.1.10). Catalysed by enoyl-[acyl-carrier protein] reductase I: CWO_01385.
17) Decanoyl-[acp] + Malonyl-[acyl-carrier protein] <=> 3-Oxododecanoyl-[acp]. Decanoyl-[acp] + Malonyl-[acyl-carrier protein] <=> 3-Oxododecanoyl-[acp] + CO2 + Acyl-carrier protein (R04963, EC 2.3.1.41). Catalysed by 3-oxoacyl-[acyl-carrier-protein] synthase I: CWO_00435.
18) 3-Oxododecanoyl-[acp] <=> (3R)-3-Hydroxydodecanoyl-[acyl-carrier protein]. (3R)-3-Hydroxydodecanoyl-[acyl-carrier protein] + NADP+ <=> 3-Oxododecanoyl-[acp] + NADPH + H+ (R04964, EC 1.1.1.100). Catalysed by 3-oxoacyl-[acyl-carrier protein] reductase: CWO_01850.
19) (3R)-3-Hydroxydodecanoyl-[acyl-carrier protein] <=> trans-Dodec-2-enoyl-[acp]. (3R)-3-Hydroxydodecanoyl-[acyl-carrier protein] <=> trans-Dodec-2-enoyl-[acp] + H2O (R04965, EC 4.2.1.59). Catalysed by 3-hydroxyacyl-[acyl-carrier-protein] dehydratase: fabZ.
20) trans-Dodec-2-enoyl-[acp] <=> Dodecanoyl-[acyl-carrier protein]. Dodecanoyl-[acyl-carrier protein] + NAD+ <=> trans-Dodec-2-enoyl-[acp] + NADH + H+ (R04724, EC 1.3.1.9). Catalysed by enoyl-[acyl-carrier protein] reductase I: CWO_01385. Alternatively: Dodecanoyl-[acyl-carrier protein] + NADP+ <=> trans-Dodec-2-enoyl-[acp] + NADPH + H+ (R04725, EC 1.3.1.10). Catalysed by enoyl-[acyl-carrier protein] reductase I: CWO_01385.
21) Dodecanoyl-[acyl-carrier protein] + Malonyl-[acyl-carrier protein] <=> 3-Oxotetradecanoyl-[acp]. Dodecanoyl-[acyl-carrier protein] + Malonyl-[acyl-carrier protein] <=> 3-Oxotetradecanoyl-[acp] + CO2 + Acyl-carrier protein (R04726, EC 2.3.1.41). Catalysed by 3-oxoacyl-[acyl-carrier-protein] synthase I: CWO_00435.
22) 3-Oxotetradecanoyl-[acp] <=> (3R)-3-Hydroxytetradecanoyl-[acyl-carrier protein]. (3R)-3-Hydroxytetradecanoyl-[acyl-carrier protein] + NADP+ <=> 3-Oxotetradecanoyl-[acp] + NADPH + H+ (R04566, EC 1.1.1.100). Catalysed by 3-oxoacyl-[acyl-carrier protein] reductase: CWO_01850.
23) (3R)-3-Hydroxytetradecanoyl-[acyl-carrier protein] <=> trans-Tetradec-2-enoyl-[acp]. (3R)-3-Hydroxytetradecanoyl-[acyl-carrier protein] <=> trans-Tetradec-2-enoyl-[acp] + H2O (R04568, EC 4.2.1.59). Catalysed by 3-hydroxyacyl-[acyl-carrier-protein] dehydratase: fabZ.
24) trans-Tetradec-2-enoyl-[acp] <=> Tetradecanoyl-[acp]. Tetradecanoyl-[acp] + NAD+ <=> trans-Tetradec-2-enoyl-[acp] + NADH + H+ (R04966, EC 1.3.1.9). Catalysed by enoyl-[acyl-carrier protein] reductase I: CWO_01385. Alternatively: Tetradecanoyl-[acp] + NADP+ <=> trans-Tetradec-2-enoyl-[acp] + NADPH + H+ (R04967, EC 1.3.1.10). Catalysed by enoyl-[acyl-carrier protein] reductase I: CWO_01385.
25) Tetradecanoyl-[acp] + Malonyl-[acyl-carrier protein] <=> 3-Oxohexadecanoyl-[acp]. Tetradecanoyl-[acp] + Malonyl-[acyl-carrier protein] <=> 3-Oxohexadecanoyl-[acp] + CO2 + Acyl-carrier protein (R04968, EC 2.3.1.41). Catalysed by 3-oxoacyl-[acyl-carrier-protein] synthase I: CWO_00435.
26) 3-Oxohexadecanoyl-[acp] <=> (3R)-3-Hydroxypalmitoyl-[acyl-carrier protein]. (3R)-3-Hydroxypalmitoyl-[acyl-carrier protein] + NADP+ <=> 3-Oxohexadecanoyl-[acp] + NADPH + H+ (R04543, EC 1.1.1.100). Catalysed by 3-oxoacyl-[acyl-carrier protein] reductase: CWO_01850.
27) (3R)-3-Hydroxypalmitoyl-[acyl-carrier protein] <=> trans-Hexadec-2-enoyl-[acp]. (3R)-3-Hydroxypalmitoyl-[acyl-carrier protein] <=> trans-Hexadec-2-enoyl-[acp] + H2O (R04544, EC 4.2.1.59). Catalysed by 3-hydroxyacyl-[acyl-carrier-protein] dehydratase: fabZ.
28) trans-Hexadec-2-enoyl-[acp] <=> Hexadecanoyl-[acp]. Hexadecanoyl-[acp] + NAD+ <=> trans-Hexadec-2-enoyl-[acp] + NADH + H+ (R04969, EC 1.3.1.9). Catalysed by enoyl-[acyl-carrier protein] reductase I: CWO_01385. Alternatively: Hexadecanoyl-[acp] + NADP+ <=> trans-Hexadec-2-enoyl-[acp] + NADPH + H+ (R04970, EC 1.3.1.10). Catalysed by enoyl-[acyl-carrier protein] reductase I: CWO_01385.

Histidine biosynthesis, PRPP => histidine (module M00026, complete in this genome):
1) 5-Phospho-alpha-D-ribose 1-diphosphate <=> 1-(5-Phospho-D-ribosyl)-ATP. 1-(5-Phospho-D-ribosyl)-ATP + Diphosphate <=> ATP + 5-Phospho-alpha-D-ribose 1-diphosphate (R01071, EC 2.4.2.17). Catalysed by ATP phosphoribosyltransferase: hisG (CWO_00480).
2) 1-(5-Phospho-D-ribosyl)-ATP <=> Phosphoribosyl-AMP. 1-(5-Phospho-D-ribosyl)-ATP + H2O <=> Phosphoribosyl-AMP + Diphosphate (R04035, EC 3.6.1.31). Catalysed by phosphoribosyl-AMP cyclohydrolase / phosphoribosyl-ATP pyrophosphohydrolase: CWO_00515.
3) Phosphoribosyl-AMP <=> 5-(5-Phospho-D-ribosylaminoformimino)-1-(5-phosphoribosyl)-imidazole-4-carboxamide. Phosphoribosyl-AMP + H2O <=> 5-(5-Phospho-D-ribosylaminoformimino)-1-(5-phosphoribosyl)-imidazole-4-carboxamide (R04037, EC 3.5.4.19). Catalysed by phosphoribosyl-AMP cyclohydrolase / phosphoribosyl-ATP pyrophosphohydrolase: CWO_00515.
4) 5-(5-Phospho-D-ribosylaminoformimino)-1-(5-phosphoribosyl)-imidazole-4-carboxamide <=> N-(5'-Phospho-D-1'-ribulosylformimino)-5-amino-1-(5''-phospho-D-ribosyl)-4-imidazolecarboxamide (R04640, EC 5.3.1.16). Catalysed by phosphoribosylformimino-5-aminoimidazole carboxamide ribotide isomerase: CWO_00505.
5) N-(5'-Phospho-D-1'-ribulosylformimino)-5-amino-1-(5''-phospho-D-ribosyl)-4-imidazolecarboxamide <=> D-erythro-1-(Imidazol-4-yl)glycerol 3-phosphate. N-(5'-Phospho-D-1'-ribulosylformimino)-5-amino-1-(5''-phospho-D-ribosyl)-4-imidazolecarboxamide + L-Glutamine <=> D-erythro-1-(Imidazol-4-yl)glycerol 3-phosphate + 1-(5'-Phosphoribosyl)-5-amino-4-imidazolecarboxamide + L-Glutamate (R04558, EC 4.3.2.10). Catalysed by imidazole glycerol-phosphate synthase subunit HisF: CWO_00510; imidazole glycerol-phosphate synthase subunit HisH: hisH (CWO_00500).
6) D-erythro-1-(Imidazol-4-yl)glycerol 3-phosphate <=> 3-(Imidazol-4-yl)-2-oxopropyl phosphate. D-erythro-1-(Imidazol-4-yl)glycerol 3-phosphate <=> 3-(Imidazol-4-yl)-2-oxopropyl phosphate + H2O (R03457, EC 4.2.1.19). Catalysed by imidazoleglycerol-phosphate dehydratase / histidinol-phosphatase: CWO_00495.
7) 3-(Imidazol-4-yl)-2-oxopropyl phosphate <=> L-Histidinol phosphate. L-Histidinol phosphate + 2-Oxoglutarate <=> 3-(Imidazol-4-yl)-2-oxopropyl phosphate + L-Glutamate (R03243, EC 2.6.1.9). Catalysed by histidinol-phosphate aminotransferase: CWO_00490.
8) L-Histidinol phosphate <=> L-Histidinol. L-Histidinol phosphate + H2O <=> L-Histidinol + Orthophosphate (R03013, EC 3.1.3.15). Catalysed by imidazoleglycerol-phosphate dehydratase / histidinol-phosphatase: CWO_00495.
9) L-Histidinol <=> L-Histidinal. L-Histidinol + NAD+ <=> L-Histidinal + NADH + H+ (R03012, EC 1.1.1.23). Catalysed by histidinol dehydrogenase: hisD (CWO_00485).
10) L-Histidinal <=> L-Histidine. L-Histidinal + H2O + NAD+ <=> L-Histidine + NADH + H+ (R01163, EC 1.1.1.23). Catalysed by histidinol dehydrogenase: hisD.

Shikimate pathway, phosphoenolpyruvate + erythrose-4P => chorismate (module M00022, complete in this genome):
1) Phosphoenolpyruvate + D-Erythrose 4-phosphate <=> 2-Dehydro-3-deoxy-D-arabino-heptonate 7-phosphate. Phosphoenolpyruvate + D-Erythrose 4-phosphate + H2O <=> 2-Dehydro-3-deoxy-D-arabino-heptonate 7-phosphate + Orthophosphate (R01826, EC 2.5.1.54). Catalysed by 3-deoxy-7-phosphoheptulonate synthase: CWO_00610.
2) 2-Dehydro-3-deoxy-D-arabino-heptonate 7-phosphate <=> 3-Dehydroquinate. 2-Dehydro-3-deoxy-D-arabino-heptonate 7-phosphate <=> 3-Dehydroquinate + Orthophosphate (R03083, EC 4.2.3.4). Catalysed by 3-dehydroquinate synthase: aroB (CWO_02835).
3) 3-Dehydroquinate <=> 3-Dehydroshikimate. 3-Dehydroquinate <=> 3-Dehydroshikimate + H2O (R03084, EC 4.2.1.10). Catalysed by 3-dehydroquinate dehydratase II: CWO_02110.
4) 3-Dehydroshikimate <=> Shikimate. Shikimate + NADP+ <=> 3-Dehydroshikimate + NADPH + H+ (R02413, EC 1.1.1.25). Catalysed by shikimate dehydrogenase: aroE (CWO_02605).
5) Shikimate <=> Shikimate 3-phosphate. ATP + Shikimate <=> ADP + Shikimate 3-phosphate (R02412, EC 2.7.1.71). Catalysed by shikimate kinase: aroK (CWO_02840).
6) Shikimate 3-phosphate <=> 5-O-(1-Carboxyvinyl)-3-phosphoshikimate. Phosphoenolpyruvate + Shikimate 3-phosphate <=> Orthophosphate + 5-O-(1-Carboxyvinyl)-3-phosphoshikimate (R03460, EC 2.5.1.19). Catalysed by 3-phosphoshikimate 1-carboxyvinyltransferase: CWO_01625.
7) 5-O-(1-Carboxyvinyl)-3-phosphoshikimate <=> Chorismate. 5-O-(1-Carboxyvinyl)-3-phosphoshikimate <=> Chorismate + Orthophosphate (R01714, EC 4.2.3.5). Catalysed by chorismate synthase: CWO_00465.

De novo pyrimidine biosynthesis, glutamine (+ PRPP) => UMP (module M00051, complete in this genome):
1) L-Glutamine <=> Carbamoyl phosphate. 2 ATP + L-Glutamine + HCO3- + H2O <=> 2 ADP + Orthophosphate + L-Glutamate + Carbamoyl phosphate (R00575, EC 6.3.5.5). Catalysed by carbamoyl-phosphate synthase large subunit: carB (CWO_00715); carbamoyl-phosphate synthase small subunit: CWO_00720.
2) Carbamoyl phosphate <=> N-Carbamoyl-L-aspartate. Carbamoyl phosphate + L-Aspartate <=> Orthophosphate + N-Carbamoyl-L-aspartate (R01397, EC 2.1.3.2). Catalysed by aspartate carbamoyltransferase catalytic subunit: pyrB (CWO_01950); aspartate carbamoyltransferase regulatory subunit: CWO_01955.
3) N-Carbamoyl-L-aspartate <=> (S)-Dihydroorotate. (S)-Dihydroorotate + H2O <=> N-Carbamoyl-L-aspartate (R01993, EC 3.5.2.3). Catalysed by dihydroorotase: CWO_01745.
4) (S)-Dihydroorotate <=> Orotate. (S)-Dihydroorotate + Quinone <=> Orotate + Hydroquinone (R01868, EC 1.3.5.2). Catalysed by dihydroorotate dehydrogenase: CWO_01910.
5) Orotate + 5-Phospho-alpha-D-ribose 1-diphosphate <=> Orotidine 5'-phosphate. Orotidine 5'-phosphate + Diphosphate <=> Orotate + 5-Phospho-alpha-D-ribose 1-diphosphate (R01870, EC 2.4.2.10). Catalysed by orotate phosphoribosyltransferase: pyrE (CWO_02930).
6) Orotidine 5'-phosphate <=> UMP. Orotidine 5'-phosphate <=> UMP + CO2 (R00965, EC 4.1.1.23). Catalysed by orotidine-5'-phosphate decarboxylase: CWO_01410.

Glycolysis, core module involving three-carbon compounds (module M00002, complete in this genome):
1) Glycerone phosphate <=> D-Glyceraldehyde 3-phosphate. D-Glyceraldehyde 3-phosphate <=> Glycerone phosphate (R01015, EC 5.3.1.1). Catalysed by triosephosphate isomerase (TIM): tpiA (CWO_01600).
2) D-Glyceraldehyde 3-phosphate <=> 3-Phospho-D-glyceroyl phosphate. D-Glyceraldehyde 3-phosphate + Orthophosphate + NAD+ <=> 3-Phospho-D-glyceroyl phosphate + NADH + H+ (R01061, EC 1.2.1.12). Catalysed by glyceraldehyde 3-phosphate dehydrogenase (phosphorylating): CWO_01555.
3) 3-Phospho-D-glyceroyl phosphate <=> 3-Phospho-D-glycerate. ATP + 3-Phospho-D-glycerate <=> ADP + 3-Phospho-D-glyceroyl phosphate (R01512, EC 2.7.2.3). Catalysed by phosphoglycerate kinase: pgk (CWO_02375).
4) 3-Phospho-D-glycerate <=> 2-Phospho-D-glycerate. 2-Phospho-D-glycerate <=> 3-Phospho-D-glycerate (R01518, EC 5.4.2.11). Catalysed by 2,3-bisphosphoglycerate-dependent phosphoglycerate mutase: gpmA (CWO_01585).
5) 2-Phospho-D-glycerate <=> Phosphoenolpyruvate. 2-Phospho-D-glycerate <=> Phosphoenolpyruvate + H2O (R00658, EC 4.2.1.11). Catalysed by enolase 1/2/3: eno (CWO_02185).
6) Phosphoenolpyruvate <=> Pyruvate. ATP + Pyruvate <=> ADP + Phosphoenolpyruvate (R00200, EC 2.7.1.40). Catalysed by pyruvate kinase: CWO_01665.

Threonine biosynthesis, aspartate => homoserine => threonine (module M00018, complete in this genome):
1) L-Aspartate <=> 4-Phospho-L-aspartate. ATP + L-Aspartate <=> ADP + 4-Phospho-L-aspartate (R00480, EC 2.7.2.4). Catalysed by bifunctional aspartokinase / homoserine dehydrogenase 1: thrA (CWO_00990).
2) 4-Phospho-L-aspartate <=> L-Aspartate 4-semialdehyde. L-Aspartate 4-semialdehyde + Orthophosphate + NADP+ <=> 4-Phospho-L-aspartate + NADPH + H+ (R02291, EC 1.2.1.11). Catalysed by aspartate-semialdehyde dehydrogenase: CWO_02365.
3) L-Aspartate 4-semialdehyde <=> L-Homoserine. L-Homoserine + NAD+ <=> L-Aspartate 4-semialdehyde + NADH + H+ (R01773, EC 1.1.1.3). Catalysed by bifunctional aspartokinase / homoserine dehydrogenase 1: thrA. Alternatively: L-Homoserine + NADP+ <=> L-Aspartate 4-semialdehyde + NADPH + H+ (R01775, EC 1.1.1.3). Catalysed by bifunctional aspartokinase / homoserine dehydrogenase 1: thrA.
4) L-Homoserine <=> O-Phospho-L-homoserine. ATP + L-Homoserine <=> ADP + O-Phospho-L-homoserine (R01771, EC 2.7.1.39). Catalysed by homoserine kinase: CWO_00985.
5) O-Phospho-L-homoserine <=> L-Threonine. O-Phospho-L-homoserine + H2O <=> L-Threonine + Orthophosphate (R01466, EC 4.2.3.1). Catalysed by threonine synthase: CWO_00980.

Ornithine biosynthesis, glutamate => ornithine (module M00028, complete in this genome):
1) L-Glutamate <=> N-Acetyl-L-glutamate. Acetyl-CoA + L-Glutamate <=> CoA + N-Acetyl-L-glutamate (R00259, EC 2.3.1.1). Catalysed by amino-acid N-acetyltransferase: CWO_02415.
2) N-Acetyl-L-glutamate <=> N-Acetyl-L-glutamate 5-phosphate. ATP + N-Acetyl-L-glutamate <=> ADP + N-Acetyl-L-glutamate 5-phosphate (R02649, EC 2.7.2.8). Catalysed by acetylglutamate kinase: CWO_00225.
3) N-Acetyl-L-glutamate 5-phosphate <=> N-Acetyl-L-glutamate 5-semialdehyde. N-Acetyl-L-glutamate 5-semialdehyde + Orthophosphate + NADP+ <=> N-Acetyl-L-glutamate 5-phosphate + NADPH + H+ (R03443, EC 1.2.1.38). Catalysed by N-acetyl-gamma-glutamyl-phosphate reductase: argC (CWO_00220).
4) N-Acetyl-L-glutamate 5-semialdehyde <=> N-Acetylornithine. N-Acetylornithine + 2-Oxoglutarate <=> N-Acetyl-L-glutamate 5-semialdehyde + L-Glutamate (R02283, EC 2.6.1.11). Catalysed by acetylornithine/N-succinyldiaminopimelate aminotransferase: argD (CWO_02815).
5) N-Acetylornithine <=> L-Ornithine. N-Acetylornithine + H2O <=> Acetate + L-Ornithine (R00669, EC 3.5.1.16). Catalysed by acetylornithine deacetylase: CWO_00215.

Pentose phosphate pathway, non-oxidative phase, fructose-6P => ribose-5P (module M00007, complete in this genome):
1) D-Fructose 6-phosphate + D-Glyceraldehyde 3-phosphate <=> D-Erythrose 4-phosphate + D-Xylulose 5-phosphate (R01067, EC 2.2.1.1). Catalysed by transketolase: CWO_00445.
2) D-Erythrose 4-phosphate + D-Fructose 6-phosphate <=> Sedoheptulose 7-phosphate + D-Glyceraldehyde 3-phosphate. Sedoheptulose 7-phosphate + D-Glyceraldehyde 3-phosphate <=> D-Erythrose 4-phosphate + D-Fructose 6-phosphate (R08575, EC 2.2.1.2). Catalysed by transaldolase: CWO_00440.
3) Sedoheptulose 7-phosphate + D-Glyceraldehyde 3-phosphate <=> D-Ribose 5-phosphate + D-Xylulose 5-phosphate (R01641, EC 2.2.1.1). Catalysed by transketolase: CWO_00445.
4) D-Xylulose 5-phosphate <=> D-Ribulose 5-phosphate. D-Ribulose 5-phosphate <=> D-Xylulose 5-phosphate (R01529, EC 5.1.3.1). Catalysed by ribulose-phosphate 3-epimerase: CWO_02830.
5) D-Ribulose 5-phosphate <=> D-Ribose 5-phosphate. D-Ribose 5-phosphate <=> D-Ribulose 5-phosphate (R01056, EC 5.3.1.6). Catalysed by ribose 5-phosphate isomerase A: CWO_02165.

Assimilatory sulfate reduction, sulfate => H2S (module M00176, complete in this genome):
1) Sulfate <=> Adenylyl sulfate. ATP + Sulfate <=> Diphosphate + Adenylyl sulfate (R00529, EC 2.7.7.4). Catalysed by sulfate adenylyltransferase subunit 1: CWO_02220; sulfate adenylyltransferase subunit 2: CWO_02225.
2) Adenylyl sulfate <=> 3'-Phosphoadenylyl sulfate. ATP + Adenylyl sulfate <=> ADP + 3'-Phosphoadenylyl sulfate (R00509, EC 2.7.1.25). Catalysed by adenylylsulfate kinase: CWO_02215.
3) 3'-Phosphoadenylyl sulfate <=> Sulfite. Thioredoxin + 3'-Phosphoadenylyl sulfate <=> Thioredoxin disulfide + Sulfite + Adenosine 3',5'-bisphosphate (R02021, EC 1.8.4.8). Catalysed by phosphoadenosine phosphosulfate reductase: CWO_02240.
4) Sulfite <=> Hydrogen sulfide. Hydrogen sulfide + 3 NADP+ + 3 H2O <=> Sulfite + 3 NADPH + 3 H+ (R00858, EC 1.8.1.2). Catalysed by sulfite reductase (NADPH) flavoprotein alpha-component: CWO_02250; sulfite reductase (NADPH) hemoprotein beta-component: CWO_02245.

Lipoic acid biosynthesis, plants and bacteria, octanoyl-ACP => dihydrolipoyl-E2/H (module M00881, complete in this genome):
1) Octanoyl-[acp] <=> [Lipoyl-carrier protein E2]-N6-octanoyl-L-lysine. Octanoyl-[acp] + Lipoyl-carrier protein E2 <=> [Lipoyl-carrier protein E2]-N6-octanoyl-L-lysine + Acyl-carrier protein (R12427, EC 2.3.1.181). Catalysed by lipoyl(octanoyl) transferase: CWO_01400.
2) [Lipoyl-carrier protein E2]-N6-octanoyl-L-lysine <=> Enzyme N6-(dihydrolipoyl)lysine. [Lipoyl-carrier protein E2]-N6-octanoyl-L-lysine + [Fe-S] cluster scaffold protein carrying a [4Fe-4S]2+ cluster + 2 S-Adenosyl-L-methionine + 2 Reduced [2Fe-2S] ferredoxin + 8 H+ <=> Enzyme N6-(dihydrolipoyl)lysine + [Fe-S] cluster scaffold protein + 2 Hydrogen sulfide + 4 Fe2+ + 2 L-Methionine + 2 5'-Deoxyadenosine + 2 Oxidized [2Fe-2S] ferredoxin (R12423, EC 2.8.1.8). Catalysed by lipoyl synthase: CWO_01405.
3) From the substrate of step 1: Octanoyl-[acp] <=> [Glycine cleavage system H]-N6-octanoyl-L-lysine. Octanoyl-[acp] + Glycine cleavage system H <=> [Glycine cleavage system H]-N6-octanoyl-L-lysine + Acyl-carrier protein (R12428, EC 2.3.1.181). Catalysed by lipoyl(octanoyl) transferase: CWO_01400.
4) [Glycine cleavage system H]-N6-octanoyl-L-lysine <=> Dihydrolipoylprotein. [Glycine cleavage system H]-N6-octanoyl-L-lysine + [Fe-S] cluster scaffold protein carrying a [4Fe-4S]2+ cluster + 2 S-Adenosyl-L-methionine + 2 Reduced [2Fe-2S] ferredoxin + 8 H+ <=> Dihydrolipoylprotein + [Fe-S] cluster scaffold protein + 2 Hydrogen sulfide + 4 Fe2+ + 2 L-Methionine + 2 5'-Deoxyadenosine + 2 Oxidized [2Fe-2S] ferredoxin (R12424, EC 2.8.1.8). Catalysed by lipoyl synthase: CWO_01405.

Arginine biosynthesis, ornithine => arginine (module M00844, complete in this genome):
1) Carbamoyl phosphate + L-Ornithine <=> L-Citrulline. Carbamoyl phosphate + L-Ornithine <=> Orthophosphate + L-Citrulline (R01398, EC 2.1.3.3). Catalysed by ornithine carbamoyltransferase: CWO_01945.
2) L-Citrulline + L-Aspartate <=> N-(L-Arginino)succinate. ATP + L-Citrulline + L-Aspartate <=> AMP + Diphosphate + N-(L-Arginino)succinate (R01954, EC 6.3.4.5). Catalysed by argininosuccinate synthase: CWO_00230.
3) N-(L-Arginino)succinate <=> L-Arginine + Fumarate. N-(L-Arginino)succinate <=> Fumarate + L-Arginine (R01086, EC 4.3.2.1). Catalysed by argininosuccinate lyase: CWO_00235.

Cysteine biosynthesis, serine => cysteine (module M00021, complete in this genome):
1) L-Serine <=> O-Acetyl-L-serine. L-Serine + Acetyl-CoA <=> O-Acetyl-L-serine + CoA (R00586, EC 2.3.1.30). Catalysed by serine O-acetyltransferase: CWO_00250.
2) O-Acetyl-L-serine + Hydrogen sulfide <=> L-Cysteine. O-Acetyl-L-serine + Hydrogen sulfide <=> L-Cysteine + Acetate (R00897, EC 2.5.1.47). Catalysed by cysteine synthase: CWO_00310.

Pentose phosphate pathway (Pentose phosphate cycle) (module M00004, partly present):
1) beta-D-Glucose 6-phosphate <=> D-Glucono-1,5-lactone 6-phosphate. Reaction R02736 or R10907. No gene is listed for this step.
2) D-Glucono-1,5-lactone 6-phosphate <=> 6-Phospho-D-gluconate. D-Glucono-1,5-lactone 6-phosphate + H2O <=> 6-Phospho-D-gluconate (R02035, EC 3.1.1.31). Catalysed by 6-phosphogluconolactonase: CWO_01530.
3) 6-Phospho-D-gluconate <=> D-Ribulose 5-phosphate. 6-Phospho-D-gluconate + NADP+ <=> D-Ribulose 5-phosphate + CO2 + NADPH + H+ (R01528, EC 1.1.1.44). Catalysed by 6-phosphogluconate dehydrogenase: CWO_00520. Alternatively: 6-Phospho-D-gluconate + NAD+ <=> D-Ribulose 5-phosphate + CO2 + NADH + H+ (R10221, EC 1.1.1.343). Catalysed by 6-phosphogluconate dehydrogenase: CWO_00520.
4) D-Ribulose 5-phosphate <=> D-Xylulose 5-phosphate. Reaction R01529 (CWO_02830), as in step 4 of module M00007.
5) From the product of step 3: D-Ribulose 5-phosphate <=> D-Ribose 5-phosphate. Reaction R01056 (CWO_02165), as in step 5 of module M00007.
6) D-Ribose 5-phosphate + D-Xylulose 5-phosphate <=> Sedoheptulose 7-phosphate + D-Glyceraldehyde 3-phosphate. Reaction R01641 (CWO_00445), as in step 3 of module M00007.
7) Sedoheptulose 7-phosphate + D-Glyceraldehyde 3-phosphate <=> D-Erythrose 4-phosphate + D-Fructose 6-phosphate. Reaction R08575 (CWO_00440), as in step 2 of module M00007.
8) D-Erythrose 4-phosphate + D-Xylulose 5-phosphate <=> D-Fructose 6-phosphate + D-Glyceraldehyde 3-phosphate. Reaction R01067 (CWO_00445), as in step 1 of module M00007.
9) D-Fructose 6-phosphate <=> alpha-D-Glucose 6-phosphate. alpha-D-Glucose 6-phosphate <=> D-Fructose 6-phosphate (R13199, EC 5.3.1.9). Catalysed by glucose-6-phosphate isomerase: pgi (CWO_03000).
10) alpha-D-Glucose 6-phosphate <=> beta-D-Glucose 6-phosphate (R02739, EC 5.3.1.9). Catalysed by glucose-6-phosphate isomerase: pgi.

Reductive pentose phosphate cycle (Calvin cycle) (module M00165, partly present):
1) CO2 + D-Ribulose 1,5-bisphosphate <=> 3-Phospho-D-glycerate. Reaction R00024. No gene is listed for this step.
2) 3-Phospho-D-glycerate <=> 3-Phospho-D-glyceroyl phosphate. Reaction R01512 (pgk), as in step 3 of module M00002.
3) 3-Phospho-D-glyceroyl phosphate <=> D-Glyceraldehyde 3-phosphate. Reaction R01061 (CWO_01555), as in step 2 of module M00002.
4) D-Glyceraldehyde 3-phosphate <=> Glycerone phosphate. Reaction R01015 (tpiA), as in step 1 of module M00002.
5) D-Glyceraldehyde 3-phosphate + Glycerone phosphate <=> D-Fructose 1,6-bisphosphate. D-Fructose 1,6-bisphosphate <=> Glycerone phosphate + D-Glyceraldehyde 3-phosphate (R01068, EC 4.1.2.13). Catalysed by fructose-bisphosphate aldolase, class II: CWO_02380.
6) D-Fructose 1,6-bisphosphate <=> D-Fructose 6-phosphate. Reaction R00762. No gene is listed for this step.
7) D-Fructose 6-phosphate + D-Glyceraldehyde 3-phosphate <=> D-Erythrose 4-phosphate + D-Xylulose 5-phosphate. Reaction R01067 (CWO_00445), as in step 1 of module M00007.
8) D-Erythrose 4-phosphate + Glycerone phosphate <=> Sedoheptulose 1,7-bisphosphate. Sedoheptulose 1,7-bisphosphate <=> Glycerone phosphate + D-Erythrose 4-phosphate (R01829, EC 4.1.2.13). Catalysed by fructose-bisphosphate aldolase, class II: CWO_02380.
9) From the product of step 7: D-Erythrose 4-phosphate + D-Fructose 6-phosphate <=> Sedoheptulose 7-phosphate + D-Glyceraldehyde 3-phosphate. Reaction R08575 (CWO_00440), as in step 2 of module M00007.
10) From the product of step 8: Sedoheptulose 1,7-bisphosphate <=> Sedoheptulose 7-phosphate. Reaction R01845. No gene is listed for this step.
11) Sedoheptulose 7-phosphate + D-Glyceraldehyde 3-phosphate <=> D-Ribose 5-phosphate + D-Xylulose 5-phosphate. Reaction R01641 (CWO_00445), as in step 3 of module M00007.
